Metabolite Repair in an organism or community that the file does not name
Subsystem of P1_H11 (Mvgnu/glyclact), a genome-scale metabolic model of an organism or community that the file does not name. It holds 8 reactions and 2 genes.
The model file names no subsystems; reactions are grouped by the subsystem or pathway that their identifiers have in BiGG, VMH, KEGG or MetaCyc, so a group may be only a fragment of its pathway.

1. NADH hydratase (NADHHR)
   H2O + NADH → (R)-NADHX  (cytosol)
   Genes: NHGGOKFI_00582 (can also be spontaneous)

2. NADHX epimerase (NADHXE)
   Adenosine 5'-(3-{5-[(2S)-5-carbamoyl-2-hydroxy-3,4-dihydropyridin-1-yl]-5-deoxy-?-D-ribofuranosyl} dihydrogen diphosphate) ⇌ (R)-NADHX  (cytosol)
   Genes: NHGGOKFI_01623

3. NADH hydratase (NADHHS)
   H2O + NADH → Adenosine 5'-(3-{5-[(2S)-5-carbamoyl-2-hydroxy-3,4-dihydropyridin-1-yl]-5-deoxy-?-D-ribofuranosyl} dihydrogen diphosphate)  (cytosol)
   Genes: NHGGOKFI_00582 (can also be spontaneous)

4. NADHX dehydratase (NADHXD)
   ADP + Adenosine 5'-(3-{5-[(2S)-5-carbamoyl-2-hydroxy-3,4-dihydropyridin-1-yl]-5-deoxy-?-D-ribofuranosyl} dihydrogen diphosphate) → AMP + H+ + NADH + Phosphate  (cytosol)
   Genes: NHGGOKFI_01623

5. NADPH hydratase (NADPHHR)
   H2O + NADPH → (R)-NADPHX  (cytosol)
   Genes: NHGGOKFI_00582 (can also be spontaneous)

6. NADPHX epimerase (NADPHXE)
   (R)-NADPHX ⇌ (S)-NADPHX  (cytosol)
   Genes: NHGGOKFI_01623

7. NADPHX dehydratase (NADPHXD)
   ADP + (S)-NADPHX → AMP + H+ + NADPH + Phosphate  (cytosol)
   Genes: NHGGOKFI_01623

8. NADPH hydratase (NADPHHS)
   H2O + NADPH → (S)-NADPHX  (cytosol)
   Genes: NHGGOKFI_00582 (can also be spontaneous)